Aliivibrio_salmonicida_A_A32_bc76_testmultiplegenomes (TheMEMOLab/SalmonMicrobialGenomeAtlas_SMGA): CoA synthesis
Organism: Aliivibrio salmonicida
11 reactions and 8 genes.

- apoprotein + CoA → acyl carrier protein + H+ + adenosine 3,5-bismonophosphate(4-) in the cytosol. acyl-carrier protein synthase (EC 2.7.8.7), encoded by Aliivibrio_salmonicida_A_A32_bc76__testmultiplegenomes.RAST.CDS.2356.
- 3-methyl-2-oxobutanoate + H2O + 5,10-Methylenetetrahydrofolate → 2-Dehydropantoate + 5,6,7,8-Tetrahydrofolate in the cytosol. 3-methyl-2-oxobutanoate hydroxymethyltransferase (EC 2.1.2.11), encoded by Aliivibrio_salmonicida_A_A32_bc76__testmultiplegenomes.RAST.CDS.2442.
- 2-Dehydropantoate + H+ + NADPH ⇌ NADP+ + (R)-Pantoate in the cytosol. 2 dehydropantoate 2 reductase, encoded by Aliivibrio_salmonicida_A_A32_bc76__testmultiplegenomes.RAST.CDS.728.
- beta-alanine + ATP + (R)-Pantoate → AMP + H+ + (R)-Pantothenate + Diphosphate in the cytosol. pantothenate synthase (EC 6.3.2.1), encoded by Aliivibrio_salmonicida_A_A32_bc76__testmultiplegenomes.RAST.CDS.2443.
- ATP + (R)-Pantothenate → D-4-Phosphopantothenate + ADP + H+ in the cytosol. Pantothenate Kinase (EC 2.7.1.33), encoded by Aliivibrio_salmonicida_A_A32_bc76__testmultiplegenomes.RAST.CDS.2682.
- D-4-Phosphopantothenate + ATP + L-cysteine → N-((R)-4-Phosphopantothenoyl)-L-cysteine + AMP + H+ + Diphosphate in the cytosol. Phosphopantothenate-Cysteine Ligase (EC 6.3.2, 6.3.2.5), encoded by Aliivibrio_salmonicida_A_A32_bc76__testmultiplegenomes.RAST.CDS.115.
- N-((R)-4-Phosphopantothenoyl)-L-cysteine + H+ → CO2 + Pantetheine 4-phosphate in the cytosol. Phosphopantothenoylcysteine Decarboxylase (EC 4.1.1.36), encoded by Aliivibrio_salmonicida_A_A32_bc76__testmultiplegenomes.RAST.CDS.115.
- ATP + H+ + Pantetheine 4-phosphate → Dephospho-CoA + Diphosphate in the cytosol. Phosphopantetheine Adenylyltransferase (Ec 2.7.7.3), encoded by Aliivibrio_salmonicida_A_A32_bc76__testmultiplegenomes.RAST.CDS.122.
- ATP + Dephospho-CoA → ADP + CoA + H+ in the cytosol. Dephospho Coenzyme A Kinase (EC 2.7.1.24), encoded by Aliivibrio_salmonicida_A_A32_bc76__testmultiplegenomes.RAST.CDS.2460.
- ATP + pantetheine ⇌ ADP + H+ + Pantetheine 4-phosphate in the cytosol. ATP:Pantothenate 4-Phosphotransferase, encoded by Aliivibrio_salmonicida_A_A32_bc76__testmultiplegenomes.RAST.CDS.2682.
- D-4-Phosphopantothenate + CTP + L-cysteine → N-((R)-4-Phosphopantothenoyl)-L-cysteine + CMP + H+ + Diphosphate in the cytosol. (R)-4-Phosphopantothenate:L-Cysteine Ligase Ec:6.3.2.5, encoded by Aliivibrio_salmonicida_A_A32_bc76__testmultiplegenomes.RAST.CDS.115.